Galactose metabolism in Rickettsia bellii (strain RML369-C)
Subsystem of Path2Models BMID000000140405, a genome-scale metabolic model of Rickettsia bellii (strain RML369-C). It holds 2 reactions and 1 gene.
The model assigns no subsystems; reactions are grouped by the KEGG pathway of their KEGG reaction, so a group may be only a fragment of its pathway. Arrows are two-way because the pipeline did not curate directions.

- alpha-D-galactose 1-phosphate(2-) + UDP-D-glucose(2-) ⇌ alpha-D-glucose 1-phosphate(2-) + UDP-alpha-D-galactose in the intracellular. UDP-glucose:alpha-D-galactose-1-phosphate uridylyltransferase (EC 2.7.7.12), no gene assigned.
- UDP-D-glucose(2-) ⇌ UDP-alpha-D-galactose in the intracellular. UDP-glucose 4-epimerase (EC 5.1.3.2), encoded by MetaCyc_GJCY_730_MONOMER.